One subsystem of AGORA2 Escherichia coli M718, a genome-scale metabolic model of Escherichia coli M718, version 2.01: 5 reactions and 7 genes.

1. 6-phospho-3-hexuloisomerase, EC 5.3.1.27
   D-arabino-6-Phospho-hex-3-ulose <-> D-Fructose 6-phosphate  (cytosol)
   Genes: WP_001149592.1 or ECJG_RS04440

2. alpha,beta-Dihydroxyethyl-TPP:formaldehyde glycolaldehydetransferase
   alpha,beta-Dihydroxyethyl-ThDP + formaldehyde <-> glycerone + H+ + Thiamine diphosphate  (cytosol)
   Genes: WP_000006802.1

3. D-Xylulose-5-phosphate:formaldehyde glycolaldehydetransferase
   formaldehyde + D-xylulose 5-phosphate(2-) <-> glycerone + Glyceraldehyde 3-phosphate  (cytosol)
   Genes: WP_000006802.1

4. formaldehyde dehydrogenase, EC 1.1.1, 1.1.1.284
   hydroxymethylglutathione + NAD+ <-> S-formylglutathionate(1-) + H+ + NADH  (cytosol)
   Genes: ECJG_RS21895 or ECJG_RS29455 or WP_000842102.1

5. S-(hydroxymethyl)glutathione:NADP+ oxidoreductase, EC 1.1.1.284
   S-(hydroxymethyl)glutathione(1-) + NADP+ <-> S-formylglutathionate(1-) + H+ + NADPH  (cytosol)
   Genes: WP_000646135.1 or (ECJG_RS29455 or WP_000842102.1 or ECJG_RS21895)

Genes: WP_001149592.1, ECJG_RS04440, WP_000006802.1, ECJG_RS21895, ECJG_RS29455, WP_000842102.1, WP_000646135.1

Subsystem: Methane metabolism